Oxidative phosphorylation in Homo sapiens
Subsystem of blankName (saracardoso/Metabolic_Models), a genome-scale metabolic model of Homo sapiens. It holds 10 reactions and 100 genes.

1. MAR03975, EC 3.6.1.1
   H2O + PPi → H+ + 2 Pi  (endoplasmic reticulum)
   Genes: LHPP or PPA2 or PRUNE1 or PPA1
   Evidence: PMID 10542310, 16300924

2. MAR03977, EC 3.6.1.1
   H2O + PPi → H+ + 2 Pi  (cytosol)
   Genes: LHPP or PPA2 or PRUNE1 or PPA1
   Evidence: PMID 10542310, 16300924

3. MAR03979, EC 3.6.1.1
   H2O + PPi → H+ + 2 Pi  (peroxisome)
   Genes: LHPP or PPA2 or PRUNE1 or PPA1
   Evidence: PMID 10542310, 16300924

4. MAR06911, EC 1.5.5.1
   FADH2 + ubiquinone ⇌ FAD + ubiquinol  (mitochondria)
   Genes: ETFB or ETFA or SDHC or ETFDH

5. MAR06912, EC 3.6.1.1
   H2O + PPi → H+ + 2 Pi  (mitochondria)
   Genes: LHPP or PPA2 or PRUNE1 or PPA1
   Evidence: PMID 10542310, 16300924

6. MAR06916, EC 3.6.1.3, 3.6.1.5, 3.6.3.1, 3.6.3.10, 3.6.3.14, 3.6.3.8, 3.6.3.9, 3.6.4.3, 3.6.4.4, 3.6.4.6, 3.6.4.12, 3.6.4.13
   ADP [mitochondria] + Pi [mitochondria] + 3 H+ [inner mitochondria] → ATP [mitochondria] + 2 H+ [mitochondria] + H2O [mitochondria]
   Genes: ATP5F1D and ATP5F1B and ATP5PB and ATP5F1E and ATP5MC2 and ATP5F1A and ATP5MC3 and ATP5PF and ATP5MJ and ATP5MC1 and ATP5F1C and ATP5MG and ATP5PD and ATP5ME and ATP5MK and MT-ATP6 and MT-ATP8 and ATP5MF and ATP5PO
   Evidence: PMID 2687158

7. MAR06921, EC 1.6.5.3
   5 H+ [mitochondria] + NADH [mitochondria] + ubiquinone [mitochondria] → NAD+ [mitochondria] + ubiquinol [mitochondria] + 4 H+ [inner mitochondria]
   Genes: NDUFAB1 and NDUFS1 and NDUFB4 and NDUFB2 and NDUFB7 and NDUFC1 and NDUFS8 and NDUFS7 and NDUFB3 and NDUFA8 and NDUFA1 and NDUFA5 and NDUFA10 and NDUFA2 and NDUFB5 and NDUFA9 and NDUFB10 and NDUFS6 and NDUFB11 and NDUFB9 and NDUFC2 and NDUFS2 and NDUFV3 and NDUFS4 and NDUFB6 and NDUFB8 and NDUFV1 and NDUFS5 and NDUFA3 and NDUFA11 and NDUFV2 and NDUFB1 and NDUFA12 and NDUFA6 and NDUFA13 and COXFA4 and MT-ND6 and MT-ND2 and MT-ND5 and MT-ND3 and MT-ND4 and MT-ND1 and MT-ND4L and NDUFS3
   Evidence: PMID 8443209

8. MAR06914, EC 1.9.3.1
   4 ferrocytochrome C [mitochondria] + 8 H+ [mitochondria] + O2 [mitochondria] → 4 ferricytochrome C [mitochondria] + 2 H2O [mitochondria] + 4 H+ [inner mitochondria]
   Genes: COX6A1 and COX7A2 and COX6B1 and COX7C and COX4I2 and COX4I1 and COX7B and COX5B and COX6A2 and COX6B2 and COX7A1 and COX6C and COX7B2 and COX8A and COX5A and COX8C and MT-CO2 and MT-CO1 and MT-CO3
   Evidence: PMID 3030416 Closed in the default model.

9. MAR06918, EC 1.10.2.2
   2 ferricytochrome C [mitochondria] + 2 H+ [mitochondria] + ubiquinol [mitochondria] → 2 ferrocytochrome C [mitochondria] + ubiquinone [mitochondria] + 4 H+ [inner mitochondria]
   Genes: UQCRC1 and UQCR11 and UQCRC2 and UQCRB and UQCRQ and UQCRFS1 and UQCRH and CYC1 and UQCR10 and MT-CYB
   Evidence: PMID 459885

10. CYOOm3i (MAR13081)
   4 ferrocytochrome C [mitochondria] + 7.92 H+ [mitochondria] + O2 [mitochondria] → 4 ferricytochrome C [mitochondria] + 1.96 H2O [mitochondria] + 0.02 O2- [mitochondria] + 4 H+ [inner mitochondria]
   Genes: COX6A1 and COX7A2 and COX6B1 and COX7C and COX4I2 and COX4I1 and COX7B and COX5B and COX6A2 and COX6B2 and COX7A1 and COX6C and COX7B2 and COX8A and COX5A and COX8C and MT-CO2 and MT-CO1 and MT-CO3

Genes: LHPP, PPA2, PRUNE1, PPA1, ETFB, ETFA, SDHC, ETFDH, COX6A1, COX7A2, COX6B1, COX7C, COX4I2, COX4I1, COX7B, COX5B, COX6A2, COX6B2, COX7A1, COX6C, COX7B2, COX8A, COX5A, COX8C, MT-CO2, MT-CO1, MT-CO3, ATP5F1D, ATP5F1B, ATP5PB, ATP5F1E, ATP5MC2, ATP5F1A, ATP5MC3, ATP5PF, ATP5MJ, ATP5MC1, ATP5F1C, ATP5MG, ATP5PD, ATP5ME, ATP5MK, MT-ATP6, MT-ATP8, ATP5MF, ATP5PO, UQCRC1, UQCR11, UQCRC2, UQCRB, UQCRQ, UQCRFS1, UQCRH, CYC1, UQCR10, MT-CYB, NDUFAB1, NDUFS1, NDUFB4, NDUFB2, NDUFB7, NDUFC1, NDUFS8, NDUFS7, NDUFB3, NDUFA8, NDUFA1, NDUFA5, NDUFA10, NDUFA2, NDUFB5, NDUFA9, NDUFB10, NDUFS6, NDUFB11, NDUFB9, NDUFC2, NDUFS2, NDUFV3, NDUFS4, NDUFB6, NDUFB8, NDUFV1, NDUFS5, NDUFA3, NDUFA11, NDUFV2, NDUFB1, NDUFA12, NDUFA6, NDUFA13, COXFA4, MT-ND6, MT-ND2, MT-ND5, MT-ND3, MT-ND4, MT-ND1, MT-ND4L, NDUFS3